Pathway: Nucleotide metabolism - Bacillus safensis
KEGG pathway bsaf01232
Organism: Bacillus safensis (Prokaryotes > Bacteria > Bacilli > Bacillus)
Genes are placed on KEGG's reference pathway by orthology. The organism may not use every step.
Class: Pathway map

## Deoxyribonucleotide biosynthesis, ADP/GDP/CDP/UDP => dATP/dGTP/dCTP/dUTP (module M00053, complete in this genome)
1) ADP => dADP. dADP + Thioredoxin disulfide + H2O <=> Thioredoxin + ADP (R02017, EC 1.17.4.1). Catalysed by ribonucleoside-diphosphate reductase alpha chain: BSL056_08465, BSL056_09145, BSL056_09155; ribonucleoside-diphosphate reductase beta chain: BSL056_08470, BSL056_09165.
2) dADP <=> dATP. ATP + dADP <=> ADP + dATP (R01137, EC 2.7.4.6). Catalysed by nucleoside-diphosphate kinase: BSL056_11205.
3) New starting compound: GDP => dGDP. dGDP + Thioredoxin disulfide + H2O <=> GDP + Thioredoxin (R02019, EC 1.17.4.1). Catalysed by ribonucleoside-diphosphate reductase alpha chain: BSL056_08465, BSL056_09145, BSL056_09155; ribonucleoside-diphosphate reductase beta chain: BSL056_08470, BSL056_09165.
4) dGDP <=> dGTP. ATP + dGDP <=> ADP + dGTP (R01857, EC 2.7.4.6). Catalysed by nucleoside-diphosphate kinase: BSL056_11205.
5) New starting compound: CDP => dCDP. dCDP + Thioredoxin disulfide + H2O <=> Thioredoxin + CDP (R02024, EC 1.17.4.1). Catalysed by ribonucleoside-diphosphate reductase alpha chain: BSL056_08465, BSL056_09145, BSL056_09155; ribonucleoside-diphosphate reductase beta chain: BSL056_08470, BSL056_09165.
6) dCDP <=> dCTP. ATP + dCDP <=> ADP + dCTP (R02326, EC 2.7.4.6). Catalysed by nucleoside-diphosphate kinase: BSL056_11205.
7) New starting compound: UDP <=> dUDP. dUDP + Thioredoxin disulfide + H2O <=> Thioredoxin + UDP (R02018, EC 1.17.4.1). Catalysed by ribonucleoside-diphosphate reductase alpha chain: BSL056_08465, BSL056_09145, BSL056_09155; ribonucleoside-diphosphate reductase beta chain: BSL056_08470, BSL056_09165.
8) dUDP <=> dUTP. ATP + dUDP <=> ADP + dUTP (R02331, EC 2.7.4.6). Catalysed by nucleoside-diphosphate kinase: BSL056_11205.

## Pyrimidine deoxyribonucleotide biosynthesis, UDP => dTTP (module M00938, complete in this genome)
1) UDP <=> dUDP. Reaction R02018 (BSL056_08465, BSL056_09145, BSL056_09155, BSL056_08470, BSL056_09165), as in step 7 of module M00053.
2) dUDP <=> dUTP. Reaction R02331 (BSL056_11205), as in step 8 of module M00053.
3) dUTP => dUMP. dUTP + H2O <=> dUMP + Diphosphate (R02100, EC 3.6.1.23). Catalysed by dUTP diphosphatase: BSL056_09185.
4) dUMP => dTMP. dUMP + 5,10-Methylenetetrahydrofolate <=> Dihydrofolate + dTMP (R02101, EC 2.1.1.45). Catalysed by thymidylate synthase: BSL056_09215, BSL056_10765.
5) dTMP => dTDP. ATP + dTMP <=> ADP + dTDP (R02094, EC 2.7.4.9). Catalysed by dTMP kinase: BSL056_00215.
6) dTDP <=> dTTP. ATP + dTDP <=> ADP + dTTP (R02093, EC 2.7.4.6). Catalysed by nucleoside-diphosphate kinase: BSL056_11205.

## Guanine ribonucleotide biosynthesis, IMP => GDP,GTP (module M00050, complete in this genome)
1) IMP => Xanthosine 5'-phosphate. IMP + NAD+ + H2O <=> Xanthosine 5'-phosphate + NADH + H+ (R01130, EC 1.1.1.205). Catalysed by IMP dehydrogenase: BSL056_00070.
2) Xanthosine 5'-phosphate => GMP. ATP + Xanthosine 5'-phosphate + Ammonia <=> AMP + Diphosphate + GMP (R01230, EC 6.3.5.2). Catalysed by GMP synthase (glutamine-hydrolysing): BSL056_03045. Alternatively: ATP + Xanthosine 5'-phosphate + L-Glutamine + H2O <=> AMP + Diphosphate + GMP + L-Glutamate (R01231, EC 6.3.5.2). Catalysed by GMP synthase (glutamine-hydrolysing): BSL056_03045.
3) GMP <=> GDP. ATP + GMP <=> ADP + GDP (R00332, EC 2.7.4.8). Catalysed by guanylate kinase: BSL056_07630, BSL056_09000.
4) GDP <=> GTP. ATP + GDP <=> ADP + GTP (R00330, EC 2.7.4.6). Catalysed by nucleoside-diphosphate kinase: BSL056_11205.

## Pyrimidine ribonucleotide biosynthesis, UMP => UDP/UTP,CDP/CTP (module M00052, complete in this genome)
1) UMP <=> UDP. ATP + UMP <=> ADP + UDP (R00158, EC 2.7.4.22). Catalysed by uridylate kinase: BSL056_08045.
2) UDP <=> UTP. ATP + UDP <=> ADP + UTP (R00156, EC 2.7.4.6). Catalysed by nucleoside-diphosphate kinase: BSL056_11205.
3) UTP => CTP. ATP + UTP + Ammonia <=> ADP + Orthophosphate + CTP (R00571, EC 6.3.4.2). Catalysed by CTP synthase: BSL056_18450. Alternatively: ATP + UTP + L-Glutamine + H2O <=> ADP + Orthophosphate + CTP + L-Glutamate (R00573, EC 6.3.4.2). Catalysed by CTP synthase: BSL056_18450.
4) CTP <=> CDP. ATP + CDP <=> ADP + CTP (R00570, EC 2.7.4.6). Catalysed by nucleoside-diphosphate kinase: BSL056_11205.

## Adenine ribonucleotide biosynthesis, IMP => ADP,ATP (module M00049, complete in this genome)
1) IMP => N6-(1,2-Dicarboxyethyl)-AMP. GTP + IMP + L-Aspartate <=> GDP + Orthophosphate + N6-(1,2-Dicarboxyethyl)-AMP (R01135, EC 6.3.4.4). Catalysed by adenylosuccinate synthase: BSL056_20040.
2) N6-(1,2-Dicarboxyethyl)-AMP => AMP. N6-(1,2-Dicarboxyethyl)-AMP <=> Fumarate + AMP (R01083, EC 4.3.2.2). Catalysed by adenylosuccinate lyase: BSL056_03165.
3) AMP <=> ADP. ATP + AMP <=> 2 ADP (R00127, EC 2.7.4.3). Catalysed by adenylate kinase: BSL056_00845.
4) ADP <=> ATP. ATP + NDP <=> ADP + Nucleoside triphosphate (R00331, EC 2.7.4.6). Catalysed by nucleoside-diphosphate kinase: BSL056_11205.

## Adenine ribonucleotide degradation, AMP => Urate (module M00958, partly present)
1) AMP => IMP. Reaction R00181. No gene is listed for this step.
2) IMP => Inosine. IMP + H2O <=> Inosine + Orthophosphate (R01126, EC 3.1.3.5). Catalysed by 5'-nucleotidase: BSL056_16310; 2',3'-cyclic-nucleotide 2'-phosphodiesterase / 3'-nucleotidase / 5'-nucleotidase: cpdB (BSL056_03835).
3) From the substrate of step 1: AMP => Adenosine. AMP + H2O <=> Adenosine + Orthophosphate (R00183, EC 3.1.3.5). Catalysed by 5'-nucleotidase: BSL056_16310; 2',3'-cyclic-nucleotide 2'-phosphodiesterase / 3'-nucleotidase / 5'-nucleotidase: cpdB.
4) Adenosine => Inosine. Adenosine + H2O <=> Inosine + Ammonia (R01560, EC 3.5.4.4). Catalysed by purine-nucleoside/S-methyl-5'-thioadenosine phosphorylase / adenosine deaminase: BSL056_07470.
5) Inosine <=> Hypoxanthine. Inosine + Orthophosphate <=> Hypoxanthine + alpha-D-Ribose 1-phosphate (R01863, EC 2.4.2.1). Catalysed by purine-nucleoside phosphorylase: BSL056_11595; purine-nucleoside phosphorylase: BSL056_10605; purine-nucleoside/S-methyl-5'-thioadenosine phosphorylase / adenosine deaminase: BSL056_07470.
6) Hypoxanthine => Xanthine. Reaction R01768 or R01769. No gene is listed for this step.
7) Xanthine => Urate. Reaction R02103 or R02107. No gene is listed for this step.

## Guanine ribonucleotide degradation, GMP => Urate (module M00959, partly present)
1) GMP => Guanosine. GMP + H2O <=> Guanosine + Orthophosphate (R01227, EC 3.1.3.5). Catalysed by 5'-nucleotidase: BSL056_16310; 2',3'-cyclic-nucleotide 2'-phosphodiesterase / 3'-nucleotidase / 5'-nucleotidase: cpdB.
2) Guanosine <=> Guanine. Guanosine + Orthophosphate <=> Guanine + alpha-D-Ribose 1-phosphate (R02147, EC 2.4.2.1). Catalysed by purine-nucleoside phosphorylase: BSL056_11595; purine-nucleoside phosphorylase: BSL056_10605; purine-nucleoside/S-methyl-5'-thioadenosine phosphorylase / adenosine deaminase: BSL056_07470.
3) Guanine => Xanthine. Guanine + H2O <=> Xanthine + Ammonia (R01676, EC 3.5.4.3). Catalysed by guanine deaminase: BSL056_06395.
4) Xanthine => Urate. Reaction R02103 or R02107. No gene is listed for this step.

## Further reactions
  Adenine <=> AMP. AMP + Diphosphate <=> Adenine + 5-Phospho-alpha-D-ribose 1-diphosphate (R00190, EC 2.4.2.7). Catalysed by adenine phosphoribosyltransferase: BSL056_13180.
  Adenine => Hypoxanthine. Adenine + H2O <=> Hypoxanthine + Ammonia (R01244, EC 3.5.4.2). Catalysed by adenine deaminase: BSL056_03255, BSL056_07000.
  Hypoxanthine => IMP. IMP + Diphosphate <=> Hypoxanthine + 5-Phospho-alpha-D-ribose 1-diphosphate (R01132, EC 2.4.2.8). Catalysed by hypoxanthine phosphoribosyltransferase: BSL056_00425.
  Deoxyguanosine => dGMP. ATP + Deoxyguanosine <=> ADP + dGMP (R01967, EC 2.7.1.113). Catalysed by deoxyguanosine kinase: BSL056_00120.
  dGMP => Deoxyguanosine. dGMP + H2O <=> Deoxyguanosine + Orthophosphate (R01968, EC 3.1.3.5). Catalysed by 5'-nucleotidase: BSL056_16310; 2',3'-cyclic-nucleotide 2'-phosphodiesterase / 3'-nucleotidase / 5'-nucleotidase: cpdB.
  Deoxyguanosine <=> Guanine. Deoxyguanosine + Orthophosphate <=> Guanine + 2-Deoxy-D-ribose 1-phosphate (R01969, EC 2.4.2.1). Catalysed by purine-nucleoside phosphorylase: BSL056_11595; purine-nucleoside phosphorylase: BSL056_10605.
  Guanine => GMP. GMP + Diphosphate <=> Guanine + 5-Phospho-alpha-D-ribose 1-diphosphate (R01229, EC 2.4.2.22, 2.4.2.8). Catalysed by hypoxanthine phosphoribosyltransferase: BSL056_00425; xanthine phosphoribosyltransferase: BSL056_10905.
  dGMP <=> dGDP. ATP + dGMP <=> ADP + dGDP (R02090, EC 2.7.4.8). Catalysed by guanylate kinase: BSL056_07630, BSL056_09000.
  Uracil => UMP. UMP + Diphosphate <=> Uracil + 5-Phospho-alpha-D-ribose 1-diphosphate (R00966, EC 2.4.2.9). Catalysed by uracil phosphoribosyltransferase: BSL056_18330; pyrimidine operon attenuation protein / uracil phosphoribosyltransferase: BSL056_07520.
  UMP => Uridine. UMP + H2O <=> Uridine + Orthophosphate (R00963, EC 3.1.3.5). Catalysed by 5'-nucleotidase: BSL056_16310; 2',3'-cyclic-nucleotide 2'-phosphodiesterase / 3'-nucleotidase / 5'-nucleotidase: cpdB.
  Uridine => UMP. ATP + Uridine <=> ADP + UMP (R00964, EC 2.7.1.48). Catalysed by uridine kinase: BSL056_13015.
  Uridine => UMP. GTP + Uridine <=> GDP + UMP (R00968, EC 2.7.1.48). Catalysed by uridine kinase: BSL056_13015.
  Uridine <=> Uracil. Uridine + Orthophosphate <=> Uracil + alpha-D-Ribose 1-phosphate (R01876, EC 2.4.2.2). Catalysed by pyrimidine-nucleoside phosphorylase: deoA (BSL056_19495).
  CMP => Cytidine. CMP + H2O <=> Cytidine + Orthophosphate (R00511, EC 3.1.3.5). Catalysed by 5'-nucleotidase: BSL056_16310; 2',3'-cyclic-nucleotide 2'-phosphodiesterase / 3'-nucleotidase / 5'-nucleotidase: cpdB.
  Cytidine => CMP. ATP + Cytidine <=> ADP + CMP (R00513, EC 2.7.1.48). Catalysed by uridine kinase: BSL056_13015.
  CMP <=> CDP. ATP + CMP <=> ADP + CDP (R00512, EC 2.7.4.25). Catalysed by CMP/dCMP kinase: BSL056_11305.
  Cytidine => CMP. GTP + Cytidine <=> GDP + CMP (R00517, EC 2.7.1.48). Catalysed by uridine kinase: BSL056_13015.
  Cytidine => Uridine. Cytidine + H2O <=> Uridine + Ammonia (R01878, EC 3.5.4.5). Catalysed by cytidine deaminase: BSL056_09835, BSL056_12505.
  Cytidine <=> Cytosine. Cytidine + Orthophosphate <=> Cytosine + alpha-D-Ribose 1-phosphate (R02296, EC 2.4.2.2). Catalysed by pyrimidine-nucleoside phosphorylase: deoA.
  dCMP => dUMP. dCMP + H2O <=> dUMP + Ammonia (R01663, EC 3.5.4.12). Catalysed by dCMP deaminase: BSL056_12650.
  dUMP => dUDP. ATP + dUMP <=> ADP + dUDP (R02098, EC 2.7.4.9). Catalysed by dTMP kinase: BSL056_00215.
  dUMP => Deoxyuridine. dUMP + H2O <=> Deoxyuridine + Orthophosphate (R02102, EC 3.1.3.5). Catalysed by 5'-nucleotidase: BSL056_16310; 2',3'-cyclic-nucleotide 2'-phosphodiesterase / 3'-nucleotidase / 5'-nucleotidase: cpdB.
  Deoxyuridine => dUMP. ATP + Deoxyuridine <=> ADP + dUMP (R02099, EC 2.7.1.21). Catalysed by thymidine kinase: BSL056_09295, BSL056_18405.
  dCMP => Deoxycytidine. dCMP + H2O <=> Deoxycytidine + Orthophosphate (R01664, EC 3.1.3.5). Catalysed by 5'-nucleotidase: BSL056_16310; 2',3'-cyclic-nucleotide 2'-phosphodiesterase / 3'-nucleotidase / 5'-nucleotidase: cpdB.
  Deoxycytidine => dCMP. ATP + Deoxycytidine <=> ADP + dCMP (R01666, EC 2.7.1.74). Catalysed by deoxyadenosine/deoxycytidine kinase: BSL056_00115.
  dCMP <=> dCDP. ATP + dCMP <=> ADP + dCDP (R01665, EC 2.7.4.25). Catalysed by CMP/dCMP kinase: BSL056_11305.
  Deoxycytidine => Deoxyuridine. Deoxycytidine + H2O <=> Deoxyuridine + Ammonia (R02485, EC 3.5.4.5). Catalysed by cytidine deaminase: BSL056_09835, BSL056_12505.
  dTMP => Thymidine. dTMP + H2O <=> Thymidine + Orthophosphate (R01569, EC 3.1.3.5). Catalysed by 5'-nucleotidase: BSL056_16310; 2',3'-cyclic-nucleotide 2'-phosphodiesterase / 3'-nucleotidase / 5'-nucleotidase: cpdB.
  Thymidine => dTMP. ATP + Thymidine <=> ADP + dTMP (R01567, EC 2.7.1.21). Catalysed by thymidine kinase: BSL056_09295, BSL056_18405.
  Thymidine <=> Thymine. Thymidine + Orthophosphate <=> Thymine + 2-Deoxy-D-ribose 1-phosphate (R01570, EC 2.4.2.2). Catalysed by pyrimidine-nucleoside phosphorylase: deoA.
  dTTP => dTMP. dTTP + H2O <=> dTMP + Diphosphate (R11323, EC 3.6.1.-). Catalysed by nucleoside triphosphate pyrophosphatase: BSL056_13635.
  Adenosine <=> Adenine. Adenosine + Orthophosphate <=> Adenine + alpha-D-Ribose 1-phosphate (R01561, EC 2.4.2.1). Catalysed by purine-nucleoside phosphorylase: BSL056_11595; purine-nucleoside phosphorylase: BSL056_10605; purine-nucleoside/S-methyl-5'-thioadenosine phosphorylase / adenosine deaminase: BSL056_07470.
  Xanthine => Xanthosine 5'-phosphate. Xanthosine 5'-phosphate + Diphosphate <=> Xanthine + 5-Phospho-alpha-D-ribose 1-diphosphate (R02142, EC 2.4.2.22, 2.4.2.8). Catalysed by hypoxanthine phosphoribosyltransferase: BSL056_00425; xanthine phosphoribosyltransferase: BSL056_10905.
  Xanthosine 5'-phosphate => Xanthosine. Xanthosine 5'-phosphate + H2O <=> Xanthosine + Orthophosphate (R02719, EC 3.1.3.5). Catalysed by 5'-nucleotidase: BSL056_16310; 2',3'-cyclic-nucleotide 2'-phosphodiesterase / 3'-nucleotidase / 5'-nucleotidase: cpdB.
  Xanthosine <=> Xanthine. Xanthosine + Orthophosphate <=> Xanthine + alpha-D-Ribose 1-phosphate (R02297, EC 2.4.2.1). Catalysed by purine-nucleoside phosphorylase: BSL056_11595; purine-nucleoside phosphorylase: BSL056_10605.
  UTP => UMP. UTP + H2O <=> UMP + Diphosphate (R00662, EC 3.6.1.-). Catalysed by nucleoside triphosphate pyrophosphatase: BSL056_13635.
  CTP => CMP. CTP + H2O <=> CMP + Diphosphate (R00515, EC 3.6.1.-). Catalysed by nucleoside triphosphate pyrophosphatase: BSL056_13635.
  XTP => Xanthosine 5'-phosphate. XTP + H2O <=> Xanthosine 5'-phosphate + Diphosphate (R02720, EC 3.6.1.66). Catalysed by XTP/dITP diphosphohydrolase: BSL056_13875.
  dIDP <=> dITP. ATP + dIDP <=> ADP + dITP (R03530, EC 2.7.4.6). Catalysed by nucleoside-diphosphate kinase: BSL056_11205.
  dITP => 2'-Deoxyinosine 5'-phosphate. dITP + H2O <=> 2'-Deoxyinosine 5'-phosphate + Diphosphate (R03531, EC 3.6.1.66). Catalysed by XTP/dITP diphosphohydrolase: BSL056_13875.
  2'-Deoxyinosine 5'-phosphate => Deoxyinosine. 2'-Deoxyinosine 5'-phosphate + H2O <=> Deoxyinosine + Orthophosphate (R12958, EC 3.1.3.5). Catalysed by 5'-nucleotidase: BSL056_16310; 2',3'-cyclic-nucleotide 2'-phosphodiesterase / 3'-nucleotidase / 5'-nucleotidase: cpdB.
  Deoxyinosine <=> Hypoxanthine. Deoxyinosine + Orthophosphate <=> Hypoxanthine + 2-Deoxy-D-ribose 1-phosphate (R02748, EC 2.4.2.1). Catalysed by purine-nucleoside phosphorylase: BSL056_11595; purine-nucleoside phosphorylase: BSL056_10605.
  IDP <=> ITP. ATP + IDP <=> ADP + ITP (R00722, EC 2.7.4.6). Catalysed by nucleoside-diphosphate kinase: BSL056_11205.
  dAMP <=> dADP. ATP + dAMP <=> ADP + dADP (R01547, EC 2.7.4.3). Catalysed by adenylate kinase: BSL056_00845.
  dAMP => Deoxyadenosine. dAMP + H2O <=> Deoxyadenosine + Orthophosphate (R02088, EC 3.1.3.5). Catalysed by 5'-nucleotidase: BSL056_16310; 2',3'-cyclic-nucleotide 2'-phosphodiesterase / 3'-nucleotidase / 5'-nucleotidase: cpdB.
  Deoxyadenosine => dAMP. ATP + Deoxyadenosine <=> ADP + dAMP (R02089, EC 2.7.1.76). Catalysed by deoxyadenosine/deoxycytidine kinase: BSL056_00115.
  Deoxyadenosine <=> Adenine. Deoxyadenosine + Orthophosphate <=> Adenine + 2-Deoxy-D-ribose 1-phosphate (R02557, EC 2.4.2.1). Catalysed by purine-nucleoside phosphorylase: BSL056_11595; purine-nucleoside phosphorylase: BSL056_10605.

## Modules complete in this genome
  Adenine ribonucleotide biosynthesis, IMP => ADP,ATP (M00049)
  Guanine ribonucleotide biosynthesis, IMP => GDP,GTP (M00050)
  Pyrimidine ribonucleotide biosynthesis, UMP => UDP/UTP,CDP/CTP (M00052)
  Deoxyribonucleotide biosynthesis, ADP/GDP/CDP/UDP => dATP/dGTP/dCTP/dUTP (M00053)
  Pyrimidine deoxyribonucleotide biosynthesis, UDP => dTTP (M00938)
